De Novo Triacylglycerol Biosynthesis TG(i-21:0/i-20:0/i-19:0) (SMP0041487, PW042391)

Organism: Homo sapiens
Category: Metabolite Pathway / Metabolic

Summary
A triglyceride (TG, triacylglycerol, TAG, or triacylglyceride) is an ester derived from glycerol and three fatty acids. Triglycerides are the main constituents of body fat in humans and other animals, as well as vegetable fat. They are also present in the blood to enable the bidirectional transference of adipose fat and blood glucose from the liver, and are a major component of human skin oils. (Wikipedia) De novo biosynthesis of triglycerides is also known as the phosphatidic acid pathway, and it is mainly associated with the liver and adipose tissue. All membrane-localized enzymes are coloured dark green in the image. First, dihydroxyacetone phosphate (or glycerone phosphate) from glycolysis is used by the cytosolic enzyme glycerol-3-phosphate dehydrogenase [NAD(+)] to synthesize sn-glycerol 3-phosphate. Second, the mitochondrial outer membrane enzyme glycerol-3-phosphate acyltransferase esterifies an acyl-group to the sn-1 position of sn-glycerol 3-phosphate to form 1-acyl-sn-glycerol 3-phosphate (lysophosphatidic acid or LPA). The next three steps are localized to the endoplasmic reticulum membrane. The enzyme 1-acyl-sn-glycerol-3-phosphate acyltransferase converts LPA into phosphatidic acid (1,2-diacyl-sn-glycerol 3-phosphate) by esterifying an acyl-group to the sn-2 position of the glycerol backbone. Next, magnesium-dependent phosphatidate phosphatase catalyzes the conversion of phosphatidic acid into diacylglycerol. Last, the enzyme diacylglycerol O-acyltransferase synthesizes triacylglycerol from diacylglycerol and a fatty acyl-CoA.

Reactions and transport
1. NADH + Dihydroxyacetone phosphate + Hydrogen Ion => NAD + Glycerol 3-phosphate; catalyst: Glycerol-3-phosphate dehydrogenase [NAD(+)], cytoplasmic (GPD1)
2. Isoheneicosanoyl-CoA + Glycerol 3-phosphate => Coenzyme A + LPA(i-21:0/0:0); catalyst: Glycerol-3-phosphate acyltransferase 1, mitochondrial (GPAM)
3. LPA(i-21:0/0:0) + Isoeicosanoyl-CoA => Coenzyme A + PA(i-21:0/i-20:0); catalyst: 1-acyl-sn-glycerol-3-phosphate acyltransferase alpha (AGPAT1)
4. Water + PA(i-21:0/i-20:0) => DG(i-21:0/i-20:0/0:0) + Phosphate; catalyst: Phosphatidate phosphatase LPIN1 (LPIN1)
5. DG(i-21:0/i-20:0/0:0) + Isononadecanoyl-CoA => Coenzyme A + TG(i-21:0/i-20:0/i-19:0); catalyst: Diacylglycerol O-acyltransferase 1 (DGAT1)

Linked pathways
Glycolysis via Dihydroxyacetone phosphate

Proteins
Glycerol-3-phosphate acyltransferase 1, mitochondrial (GPAM, Q9HCL2); Glycerol-3-phosphate dehydrogenase [NAD(+)], cytoplasmic (GPD1, P21695); 1-acyl-sn-glycerol-3-phosphate acyltransferase alpha (AGPAT1, Q99943); Diacylglycerol O-acyltransferase 1 (DGAT1, O75907); Phosphatidate phosphatase LPIN1 (LPIN1, Q14693)

Metabolites
Coenzyme A; DG(i-21:0/i-20:0/0:0); Dihydroxyacetone phosphate; Glycerol 3-phosphate; Hydrogen Ion; Isoeicosanoyl-CoA; Isoheneicosanoyl-CoA; Isononadecanoyl-CoA; LPA(i-21:0/0:0); NAD; NADH; PA(i-21:0/i-20:0); Phosphate; TG(i-21:0/i-20:0/i-19:0); Water

References
PMID 18238778, PMID 21873652, PMID 16214399, PMID 8944226, PMID 24549054, PMID 7772607, PMID 14702039, PMID 17974005